blankName (MetNetComp/sbml2escher): Fatty acid biosynthesis (odd-chain)
Organism: Homo sapiens
29 reactions and 1 gene.

- [ACP] + propanoyl-CoA → CoA + propanoyl-[ACP] in the cytosol. MAR02227 (EC 2.3.1.85), encoded by FASN.
- H+ + malonyl-[ACP] + propanoyl-[ACP] → [ACP] + 3-oxopentanoyl-[ACP] + CO2 in the cytosol. MAR02228 (EC 2.3.1.85), encoded by FASN.
- 3-oxopentanoyl-[ACP] + H+ + NADPH → 3-hydroxypentanoyl-[ACP] + NADP+ in the cytosol. MAR02229 (EC 2.3.1.85), encoded by FASN.
- 3-hydroxypentanoyl-[ACP] → (2E)-pentenoyl-[ACP] + H2O in the cytosol. MAR02230 (EC 2.3.1.85), encoded by FASN.
- (2E)-pentenoyl-[ACP] + H+ + NADPH → NADP+ + pentanoyl-[ACP] in the cytosol. MAR02231 (EC 2.3.1.85), encoded by FASN.
- H+ + malonyl-[ACP] + pentanoyl-[ACP] → [ACP] + 3-oxoheptanoyl-[ACP] + CO2 in the cytosol. MAR02232 (EC 2.3.1.85), encoded by FASN.
- 3-oxoheptanoyl-[ACP] + H+ + NADPH → 3-hydroxyheptanoyl-[ACP] + NADP+ in the cytosol. MAR02233 (EC 2.3.1.85), encoded by FASN.
- 3-hydroxyheptanoyl-[ACP] → (2E)-heptenoyl-[ACP] + H2O in the cytosol. MAR02234 (EC 2.3.1.85), encoded by FASN.
- (2E)-heptenoyl-[ACP] + H+ + NADPH → heptanoyl-[ACP] + NADP+ in the cytosol. MAR02235 (EC 2.3.1.85), encoded by FASN.
- H+ + heptanoyl-[ACP] + malonyl-[ACP] → [ACP] + 3-oxononanoyl-[ACP] + CO2 in the cytosol. MAR02236 (EC 2.3.1.85), encoded by FASN.
- 3-oxononanoyl-[ACP] + H+ + NADPH → 3-hydroxynonanoyl-[ACP] + NADP+ in the cytosol. MAR02237 (EC 2.3.1.85), encoded by FASN.
- 3-hydroxynonanoyl-[ACP] → (2E)-nonenoyl-[ACP] + H2O in the cytosol. MAR02238 (EC 2.3.1.85), encoded by FASN.
- (2E)-nonenoyl-[ACP] + H+ + NADPH → NADP+ + nonanoyl-[ACP] in the cytosol. MAR02239 (EC 2.3.1.85), encoded by FASN.
- H+ + malonyl-[ACP] + nonanoyl-[ACP] → [ACP] + 3-oxoundecanoyl-[ACP] + CO2 in the cytosol. MAR02240 (EC 2.3.1.85), encoded by FASN.
- 3-oxoundecanoyl-[ACP] + H+ + NADPH → 3-hydroxyundecanoyl-[ACP] + NADP+ in the cytosol. MAR02241 (EC 2.3.1.85), encoded by FASN.
- 3-hydroxyundecanoyl-[ACP] → (2E)-undecenoyl-[ACP] + H2O in the cytosol. MAR02242 (EC 2.3.1.85), encoded by FASN.
- (2E)-undecenoyl-[ACP] + H+ + NADPH → NADP+ + undecanoyl-[ACP] in the cytosol. MAR02243 (EC 2.3.1.85), encoded by FASN.
- H+ + malonyl-[ACP] + undecanoyl-[ACP] → [ACP] + 3-oxotridecanoyl-[ACP] + CO2 in the cytosol. MAR02244 (EC 2.3.1.85), encoded by FASN.
- 3-oxotridecanoyl-[ACP] + H+ + NADPH → 3-hydroxytridecanoyl-[ACP] + NADP+ in the cytosol. MAR02245 (EC 2.3.1.85), encoded by FASN.
- 3-hydroxytridecanoyl-[ACP] → (2E)-tridecenoyl-[ACP] + H2O in the cytosol. MAR02246 (EC 2.3.1.85), encoded by FASN.
- (2E)-tridecenoyl-[ACP] + H+ + NADPH → NADP+ + tridecanoyl-[ACP] in the cytosol. MAR02247 (EC 2.3.1.85), encoded by FASN.
- H+ + malonyl-[ACP] + tridecanoyl-[ACP] → [ACP] + 3-oxopentadecanoyl-[ACP] + CO2 in the cytosol. MAR02249 (EC 2.3.1.85), encoded by FASN.
- 3-oxopentadecanoyl-[ACP] + H+ + NADPH → 3-hydroxypentadecanoyl-[ACP] + NADP+ in the cytosol. MAR02250 (EC 2.3.1.85), encoded by FASN.
- 3-hydroxypentadecanoyl-[ACP] → (2E)-pentadecenoyl-[ACP] + H2O in the cytosol. MAR02251 (EC 2.3.1.85), encoded by FASN.
- (2E)-pentadecenoyl-[ACP] + H+ + NADPH → NADP+ + pentadecanoyl-[ACP] in the cytosol. MAR02252 (EC 2.3.1.85), encoded by FASN.
- H+ + malonyl-[ACP] + pentadecanoyl-[ACP] → [ACP] + 3-oxoheptadecanoyl-[ACP] + CO2 in the cytosol. MAR02254 (EC 2.3.1.85), encoded by FASN.
- 3-oxoheptadecanoyl-[ACP] + H+ + NADPH → 3-hydroxyheptadecanoyl-[ACP] + NADP+ in the cytosol. MAR02255 (EC 2.3.1.85), encoded by FASN.
- 3-hydroxyheptadecanoyl-[ACP] → (2E)-heptadecenoyl-[ACP] + H2O in the cytosol. MAR02256 (EC 2.3.1.85), encoded by FASN.
- (2E)-heptadecenoyl-[ACP] + H+ + NADPH → heptadecanoyl-[ACP] + NADP+ in the cytosol. MAR02257 (EC 2.3.1.85), encoded by FASN.